Citrate cycle (TCA cycle) in an organism or community that the file does not name
Subsystem of GCM_P1_P3 (itsamit/GCM), a genome-scale metabolic model of an organism or community that the file does not name. It holds 22 reactions and 20 genes.
The model file names no subsystems; reactions are grouped by the subsystem or pathway that their identifiers have in BiGG, VMH, KEGG or MetaCyc, so a group may be only a fragment of its pathway.

- NAD + L-Malate <-> NADH + Oxaloacetate + H+ in the c0ml. (S)-malate:NAD+ oxidoreductase (EC 1.1.1.299, 1.1.1.37), encoded by fig|6666666.1000594.peg.775 or fig|6666666.1000594.peg.775.
- H2O + Acetyl-CoA + Oxaloacetate -> CoA + H+ + Citrate in the c0ml. acetyl CoA oxaloacetate C acetyltransferase thioester hydrolysing (EC 2.3.3.1, 2.3.3.16, 2.3.3.3), encoded by fig|6666666.1000594.peg.1732 or fig|6666666.1000594.peg.2054.
- Citrate <-> H2O + cis-Aconitate in the c0ml. citrate hydro lyase cis aconitate forming (EC 4.2.1.3, 4.2.1.4), encoded by fig|6666666.1000594.peg.1978 and fig|6666666.1000594.peg.1978.
- Isocitrate <-> cis-Aconitate + H2O in the c0ml. isocitrate hydro lyase cis aconitate forming (EC 4.2.1.3), encoded by fig|6666666.1000594.peg.1978 and fig|6666666.1000594.peg.1978.
- ATP + CoA + Succinate <-> ADP + Phosphate + Succinyl-CoA in the c0ml. Succinate:CoA ligase (ADP-forming) (EC 6.2.1.5), encoded by fig|6666666.1000594.peg.448 and fig|6666666.1000594.peg.449.
- Succinyl-CoA + Dihydrolipoamide <-> CoA + S-Succinyldihydrolipoamide in the c0ml. succinyl-CoA:enzyme N6-(dihydrolipoyl)lysine S-succinyltransferase (EC 2.3.1.61), encoded by fig|6666666.1000594.peg.99.
- 3-Carboxy-1-hydroxypropyl-ThPP + Lipoamide <-> TPP + S-Succinyldihydrolipoamide in the c0ml. 3-Carboxy-1-hydroxypropyl-ThPP:lipoamde (EC 1.2.4.2), encoded by fig|6666666.1000594.peg.99 or fig|6666666.1000594.peg.592.
- 2-Oxoglutarate + TPP + H+ -> CO2 + 3-Carboxy-1-hydroxypropyl-ThPP in the c0ml. 2-Oxoglutarate:Thiamin diphosphate 2-oxidoreductase(decarboxylating (EC 1.2.4.2), encoded by fig|6666666.1000594.peg.99 or fig|6666666.1000594.peg.592.
- L-Malate <-> H2O + Fumarate in the c0ml. S malate hydro lyase fumarate forming (EC 4.2.1.2), encoded by fig|6666666.1000594.peg.359.
- NADP + Isocitrate <-> NADPH + H+ + Oxalosuccinate in the c0ml. Isocitrate:NADP+ oxidoreductase (decarboxylating) (EC 1.1.1.42), encoded by fig|6666666.1000594.peg.422.
- Oxalosuccinate + H+ -> 2-Oxoglutarate + CO2 in the c0ml. oxalosuccinate carboxy lyase 2 oxoglutarate forming (EC 1.1.1.42, 4.1.1.-), encoded by fig|6666666.1000594.peg.422.
- NAD + L-Malate <-> NADH + Oxaloacetate + H+ in the c0csp. (S)-malate:NAD+ oxidoreductase (EC 1.1.1.299, 1.1.1.37), encoded by fig|6666666.1000126.peg.1813 or fig|6666666.1000126.peg.1813.
- H2O + Acetyl-CoA + Oxaloacetate -> CoA + H+ + Citrate in the c0csp. acetyl CoA oxaloacetate C acetyltransferase thioester hydrolysing (EC 2.3.3.1, 2.3.3.16, 2.3.3.3), encoded by fig|6666666.1000126.peg.71 or fig|6666666.1000126.peg.1395.
- Citrate <-> H2O + cis-Aconitate in the c0csp. citrate hydro lyase cis aconitate forming (EC 4.2.1.3, 4.2.1.4), encoded by fig|6666666.1000126.peg.1177 and fig|6666666.1000126.peg.1177.
- Isocitrate <-> cis-Aconitate + H2O in the c0csp. isocitrate hydro lyase cis aconitate forming (EC 4.2.1.3), encoded by fig|6666666.1000126.peg.1177 and fig|6666666.1000126.peg.1177.
- ATP + CoA + Succinate <-> ADP + Phosphate + Succinyl-CoA in the c0csp. Succinate:CoA ligase (ADP-forming) (EC 6.2.1.5), encoded by fig|6666666.1000126.peg.1827 and fig|6666666.1000126.peg.1826.
- Succinyl-CoA + Dihydrolipoamide <-> CoA + S-Succinyldihydrolipoamide in the c0csp. succinyl-CoA:enzyme N6-(dihydrolipoyl)lysine S-succinyltransferase (EC 2.3.1.61), encoded by fig|6666666.1000126.peg.319.
- 3-Carboxy-1-hydroxypropyl-ThPP + Lipoamide <-> TPP + S-Succinyldihydrolipoamide in the c0csp. 3-Carboxy-1-hydroxypropyl-ThPP:lipoamde (EC 1.2.4.2), encoded by fig|6666666.1000126.peg.319 or fig|6666666.1000126.peg.376.
- 2-Oxoglutarate + TPP + H+ -> CO2 + 3-Carboxy-1-hydroxypropyl-ThPP in the c0csp. 2-Oxoglutarate:Thiamin diphosphate 2-oxidoreductase(decarboxylating (EC 1.2.4.2), encoded by fig|6666666.1000126.peg.319 or fig|6666666.1000126.peg.376.
- L-Malate <-> H2O + Fumarate in the c0csp. S malate hydro lyase fumarate forming (EC 4.2.1.2), encoded by fig|6666666.1000126.peg.32.
- NADP + Isocitrate <-> NADPH + H+ + Oxalosuccinate in the c0csp. Isocitrate:NADP+ oxidoreductase (decarboxylating) (EC 1.1.1.42), encoded by fig|6666666.1000126.peg.1816.
- Oxalosuccinate + H+ -> 2-Oxoglutarate + CO2 in the c0csp. oxalosuccinate carboxy lyase 2 oxoglutarate forming (EC 1.1.1.42, 4.1.1.-), encoded by fig|6666666.1000126.peg.1816.